One subsystem of 1310.8 (emmamglass/Bacterial_Pathogens_GENRE_Database), a genome-scale metabolic model of Streptococcus sobrinus: 26 reactions and 42 genes.
The model file names no subsystems; reactions are grouped by the subsystem or pathway that their identifiers have in BiGG, VMH, KEGG or MetaCyc, so a group may be only a fragment of its pathway.
Gene identifiers with a prefix, such as lpt:zj316_0295, appear to be sequence matches in KEGG and can belong to other species.

reaction | equation | compartment | EC | gene rule | PMID
ALCOHOL-DEHYDROG-RXN | Ethanol + NAD ⇌ Acetaldehyde + NADH + H+ | cytosol | 1.1.1.1, 1.1.1.71 | lpt:zj316_0295 or smu:SMU_1867c or ssob:DK181_09385 or esi:Exig_1536 or sca:SCA_2269 | -
Aldehyde Dehydrogenase, Putative (Aldh) | H2O + NAD + Acetaldehyde ⇌ NADH + Acetate + 2 H+ | cytosol | 1.2.1.3, 1.2.1.5 | sld:T261_0279 | -
Phosphoglucomutase | Glucose-1-phosphate ⇌ D-glucose-6-phosphate | cytosol | 5.4.2.2, 5.4.2.5 | ssob:DK181_06210 or salx:SALLE_v1c03860 | -
Glucose-6-Phosphate Isomerase | D-glucose-6-phosphate ⇌ beta-D-Glucose 6-phosphate | cytosol | 5.1.3.15, 5.3.1.9 | ssob:DK181_09755 or erd:G7062_03030 | -
Salicin 6-phosphate glucohydrolase | Salicin-6P + H2O ⇌ Saligenin + beta-D-Glucose 6-phosphate | cytosol | 3.2.1.86 | ppq:PPSQR21_041990 or sof:NCTC11214_02786 or ssob:DK181_04990 or ssob:DK181_05270 | -
Arbutin 6-phosphate glucohydrolase | Arbutin-6P + H2O ⇌ Quinol + beta-D-Glucose 6-phosphate | cytosol | 3.2.1.86 | ppq:PPSQR21_041990 or sof:NCTC11214_02786 or ssob:DK181_04990 or ssob:DK181_05270 | -
Glucose-6-Phosphate Isomerase | beta-D-Glucose 6-phosphate ⇌ D-fructose-6-phosphate | cytosol | 5.3.1.9 | ssob:DK181_09755 or erd:G7062_03030 | -
Glucokinase | ATP + beta-D-Glucose ⇌ ADP + H+ + beta-D-Glucose 6-phosphate | cytosol | 2.7.1.1, 2.7.1.2 | lcr:LCRIS_00900 or ssob:DK181_08020 | -
DIHYDLIPACETRANS-RXN | Dihydrolipoamide + Acetyl-CoA ⇌ CoA + S-Acetyldihydrolipoamide | cytosol | 2.3.1.12 | ptv:AA957_02335 or ssob:DK181_07160 | -
2-(alpha-Hydroxyethyl)thiamine diphosphate:lipoamide | Lipoamide + 2-Hydroxyethyl-ThPP ⇌ TPP + S-Acetyldihydrolipoamide | cytosol | 1.2.4.1 | ssob:DK181_07170 or ssob:DK181_07165 | -
pyruvate dehydrogenase E1 component alpha subunit | Pyruvate + TPP + H+ → 2-Hydroxyethyl-ThPP + CO2 | cytosol | 1.2.4.1, 2.2.1.6, 4.1.1.1 | ssob:DK181_07170 or ssob:DK181_07165 or ssob:DK181_01075 or ssob:DK181_04290 or ssob:DK181_01080 | -
Aldose 1-epimerase | D-Glucose ⇌ beta-D-Glucose | cytosol | 5.1.3.3 | ssv:SSU98_0443 or pchi:PC41400_10650 | -
(S)-Lactate:NAD+ oxidoreductase | NAD + L-Lactate ⇌ NADH + Pyruvate + H+ | cytosol | 1.1.1.27 | ssob:DK181_06235 or ssob:DK181_05760 | -
ATP:pyruvate 2-O-phosphotransferase | ADP + Phosphoenolpyruvate + H+ ⇌ ATP + Pyruvate | cytosol | 2.7.1.40 | ssob:DK181_04080 | -
ATP:alpha-D-glucose 6-phosphotransferase | ATP + ALPHA-D-GLUCOSE ⇌ ADP + H+ + 6-O-phosphonato-alpha-D-glucopyranose | cytosol | 2.7.1.1, 2.7.1.2 | lcr:LCRIS_00900 or ssob:DK181_08020 | -
RXN-6182 | 6-O-phosphonato-alpha-D-glucopyranose ⇌ 6-O-phosphonato-beta-D-fructofuranose | cytosol | 5.3.1.9 | ssob:DK181_09755 or erd:G7062_03030 | -
6-phosphofructokinase | ATP + 6-O-phosphonato-beta-D-fructofuranose ⇌ ADP + H+ + 1,6-di-O-phosphonato-beta-D-fructofuranose | cytosol | 2.7.1.11 | ssob:DK181_04075 | -
1,6-Diphosphofructose aldolase | 1,6-di-O-phosphonato-beta-D-fructofuranose ⇌ Glycerone-phosphate + Glyceraldehyde3-phosphate | cytosol | 4.1.2.13 | ssob:DK181_01055 or ssob:DK181_09700 | -
Triosephosphate Isomerase | Glyceraldehyde3-phosphate ⇌ Glycerone-phosphate | cytosol | 5.3.1.1 | ssob:DK181_03410 | -
D-glyceraldehyde 3-phosphate:NADP+ oxidoreductase | H2O + NADP + Glyceraldehyde3-phosphate ⇌ NADPH + 2 H+ + 3-Phosphoglycerate | cytosol | 1.2.1.9 | ssob:DK181_03395 | -
2-Phospho-D-glycerate 2,3-phosphomutase | 3-Phosphoglycerate ⇌ 2-Phospho-D-glycerate | cytosol | 5.4.2.1, 5.4.2.11, 5.4.2.12 | ssob:DK181_07275 or mmk:MU9_1409 | -
14-3-2-protein | 2-Phospho-D-glycerate ⇌ H2O + Phosphoenolpyruvate | cytosol | 4.2.1.11 | pfla:Pflav_081640 or ssob:DK181_06525 | -
ATP:oxaloacetate carboxy-lyase (transphosphorylating) | ATP + Oxaloacetate ⇌ ADP + CO2 + Phosphoenolpyruvate | cytosol | 4.1.1.49 | ssob:DK181_08405 | -
3-PGK | ATP + 3-Phosphoglycerate ⇌ 1,3-Bisphospho-D-glycerate + ADP | cytosol | 2.7.2.3 | ssob:DK181_01550 or dsd:GD606_04755 | -
3-phosphoglyceraldehyde dehydrogenase | NAD + Phosphate + Glyceraldehyde3-phosphate ⇌ NADH + H+ + 1,3-Bisphospho-D-glycerate | cytosol | 1.2.1.12, 1.2.1.59 | ssob:DK181_01540 | -
Enzyme N6-(Dihydrolipoyl)Lysine:Nad+ Oxidoreductase; Dihydrolipoyl Dehydrogenase | Dihydrolipoamide-E + NAD ⇌ Enzyme N6-(lipoyl)lysine + NADH + H+ | cytosol | 1.8.1.4 | ssob:DK181_07155 | -

Subsystem: Glycolysis / Gluconeogenesis